One subsystem of GCA_000742135.1 (dienerlab/2026_strain_course), a genome-scale metabolic model of an organism or community that the file does not name: 5 reactions.

reaction | equation | compartment | EC | gene rule | PMID
glycine:oxygen oxidoreductase (deaminating) | H2O + O2 + Glycine → H2O2 + Glyoxalate + NH3 | cytosol | 1.4.3.3, 1.4.3.19 | - | -
D-alanine:oxygen oxidoreductase (deaminating) | H2O + O2 + D-Alanine → Pyruvate + H2O2 + NH3 | cytosol | 1.4.3.3, 1.4.3.19 | - | -
sarcosine:oxygen oxidoreductase (deaminating) | H2O + O2 + Sarcosine → H2O2 + Glyoxalate + Methanamine | cytosol | 1.4.3.3, 1.4.3.19 | - | -
N-ethylglycine:oxygen oxidoreductase (deaminating) | H2O + O2 + N-Ethylglycine → H2O2 + Glyoxalate + Ethylamine | cytosol | 1.4.3.3, 1.4.3.19 | - | -
glycine oxidase | O2 + Glycine → H+ + H2O2 + Iminoglycine | cytosol | 1.4.3.3, 1.4.3.19 | - | -

Subsystem: glyphosate degradation II